Path2Models BMID000000140305: Nicotinate and nicotinamide metabolism
Organism: Prochlorococcus marinus (strain MIT 9312)
13 reactions and 11 genes.
The model assigns no subsystems; reactions are grouped by the KEGG pathway of their KEGG reaction, so a group may be only a fragment of its pathway. Arrows are two-way because the pipeline did not curate directions.

1. L-aspartate:oxygen oxidoreductase, EC 1.4.3.16
   H(+) + hydrogen peroxide + Iminoaspartate ⇌ dioxygen + L-aspartate(1-)  (intracellular)
   Genes: PMT9312_0104

2. L-aspartate:NADP+ oxidoreductase (deaminating), EC 1.4.1.21
   H(+) + H(+) + Iminoaspartate + NADPH ⇌ L-aspartate(1-) + NADP(+)  (intracellular)
   Genes: PMT9312_0104

3. L-aspartate:NAD+ oxidoreductase (deaminating), EC 1.4.1.21
   H(+) + H(+) + NADH(2-) + Iminoaspartate ⇌ L-aspartate(1-) + NAD(+)  (intracellular)
   Genes: PMT9312_0104

4. Deamido-NAD+:L-glutamine amido-ligase (AMP-forming), EC 6.3.1.5, 6.3.5.1
   H2O + ATP + deamido-NAD(2-) + L-glutamine zwitterion ⇌ H(+) + diphosphate(3-) + AMP + NAD(+) + L-glutamate  (intracellular)
   Genes: PMT9312_1539

5. ATP:nicotinamide-nucleotide adenylyltransferase, EC 2.7.7.1, 2.7.7.18
   H(+) + ATP + beta-nicotinamide D-ribonucleotide ⇌ diphosphate(3-) + NAD(+)  (intracellular)
   Genes: PMT9312_1538

6. ATP:NAD+ 2'-phosphotransferase, EC 2.7.1.23
   H(+) + NADP(+) + ADP ⇌ ATP + NAD(+)  (intracellular)
   Genes: PMT9312_0158 or PMT9312_1363 or PMT9312_1242 or PMT9312_1243 or PMT9312_1244

7. NADPH:NAD+ oxidoreductase, EC 1.6.1.1, 1.6.1.2
   NADPH + NAD(+) ⇌ NADH(2-) + NADP(+)  (intracellular)
   Genes: PMT9312_1242 or PMT9312_1243 or PMT9312_1244 or PMT9312_0158 or PMT9312_1363

8. deamido-NAD+:ammonia ligase (AMP-forming), EC 6.3.1.5, 6.3.5.1
   H(+) + diphosphate(3-) + AMP + NAD(+) ⇌ NH4(+) + ATP + deamido-NAD(2-)  (intracellular)
   Genes: PMT9312_1539

9. ATP:nicotinamide-nucleotide adenylyltransferase, EC 2.7.7.1, 2.7.7.18
   H(+) + nicotinate beta-D-ribonucleotide + ATP ⇌ diphosphate(3-) + deamido-NAD(2-)  (intracellular)
   Genes: PMT9312_1538

10. Nicotinate-nucleotide:pyrophosphate phosphoribosyltransferase (carboxylating), EC 2.4.2.19
   2 H(+) + 5-phosphoribosyl diphosphate + quinolinate(2-) ⇌ diphosphate(3-) + CO(2) + nicotinate beta-D-ribonucleotide  (intracellular)
   Genes: PMT9312_0190

11. Nicotinate D-ribonucleotide phosphohydrolase, EC 3.1.3.5
   nicotinate beta-D-ribonucleotide + H2O ⇌ beta-D-ribosylnicotinate + phosphate  (intracellular)
   Genes: PMT9312_1365

12. glycerone phosphate:iminosuccinate alkyltransferase (cyclizing), EC 2.5.1.72
   Iminoaspartate + glycerone phosphate ⇌ 2 H2O + quinolinate(2-) + phosphate  (intracellular)
   Genes: PMT9312_0678

13. Nicotinamide ribonucleotide phosphohydrolase, EC 3.1.3.5
   H2O + beta-nicotinamide D-ribonucleotide ⇌ beta-nicotinamide D-riboside + phosphate  (intracellular)
   Genes: PMT9312_1365